One subsystem of SRR9221948.asm1 (Gibbons-Lab/2021_microbiome_course_data), a genome-scale metabolic model of an organism or community that the file does not name: 7 reactions and 7 genes.
The model file names no subsystems; reactions are grouped by the subsystem or pathway that their identifiers have in BiGG, VMH, KEGG or MetaCyc, so a group may be only a fragment of its pathway.

1. ABG4t2
   4-aminobenzoate-glutamate [extracellular space] + H+ [extracellular space] → 4-aminobenzoate-glutamate [cytosol] + H+ [cytosol]
   Genes: k141_109_45

2. CAt6
   Calcium [cytosol] + Sodium [extracellular space] ⇌ Calcium [extracellular space] + Sodium [cytosol]
   Genes: k141_125_36 or k141_82_65
   Rhea 29255, 29256; MetaNetX MNXR96460

3. GALt2_3
   Beta D-Galactose [extracellular space] + H+ [extracellular space] → Beta D-Galactose [cytosol] + H+ [cytosol]

4. NAt6
   H+ [extracellular space] + Sodium [extracellular space] → H+ [cytosol] + Sodium [cytosol]
   Genes: k141_125_49 or k141_19_9

5. D sorbitol transport in via proton symport
   H+ [extracellular space] + D-Sorbitol [extracellular space] → H+ [cytosol] + D-Sorbitol [cytosol]
   MetaNetX MNXR104291

6. XANt3
   Uracil [extracellular space] + Xanthine [extracellular space] → Uracil [cytosol] + Xanthine [cytosol]
   Genes: k141_125_38

7. Major Facilitator(MFS) TCDB:2.A.1.14.6
   Sodium [extracellular space] + Phosphate [extracellular space] → Sodium [cytosol] + Phosphate [cytosol]
   Genes: k141_82_374
   MetaNetX MNXR102849

Subsystem: Secondary transporters